One subsystem of bin_51_operams (gzampieri/coco_paper), a genome-scale metabolic model of an organism or community that the file does not name: 3 reactions and 3 genes.
The model file names no subsystems; reactions are grouped by the subsystem or pathway that their identifiers have in BiGG, VMH, KEGG or MetaCyc, so a group may be only a fragment of its pathway.

- ATP + Bicarbonate + Pyruvate → ADP + H+ + Oxaloacetate + Phosphate in the cytosol. Pyruvate carboxylase (EC 6.4.1.1), encoded by bin_51_operams__5_79 or bin_51_operams__5_80.
- NAD+ + Dihydrolipoamide → H+ + NADH + Lipoamide in the cytosol. Pyruvate dehydrogenase (dihydrolipoamide dehydrogenase) reversible (EC 1.8.1.4), encoded by bin_51_operams__8_21.
- 2-Oxoglutarate + H+ + Lipoamide ⇌ CO2 + S Succinyldihydrolipoamide in the cytosol. Oxoglutarate dehydrogenase (lipoamide) (EC 1.2.4.2), no gene assigned.

Genes: bin_51_operams__5_79, bin_51_operams__5_80, bin_51_operams__8_21

Subsystem: TCA cycle